AGORA2 Lactobacillus iners LactinV 03V1 b: Thiamine metabolism
Organism: Lactobacillus iners LactinV 03V1 b
4 reactions and 6 genes.
Reactions are grouped by the subsystem they have in other AGORA2 strains.

1. thiazole phosphate synthesis (THZPSN)
   ATP + L-cysteine + 1-deoxy-D-xylulose 5-phosphate + L-tyrosine -> 4-Hydroxy-benzyl alcohol + 4-Methyl-5-(2-phosphoethyl)-thiazole + L-alanine + AMP + CO2 + H2O + H+ + Diphosphate  (cytoplasm)
   Genes: unknown genes and (WP_006732349.1 or HMPREF9212_RS02025) and unknown genes
   MetaNetX MNXR69971

2. thiamine kinase (TMK), EC 2.7.1.89
   ATP + Thiamin -> ADP + H+ + Thiamin monophosphate  (cytoplasm)

3. thiamine-phosphate kinase (TMPK), EC 2.7.4.16
   ATP + Thiamin monophosphate -> ADP + Thiamine diphosphate  (cytoplasm)
   Genes: WP_006732266.1 or HMPREF9212_RS01685

4. thiaminase (TMN), EC 3.5.99.2
   H2O + Thiamin -> 4-Amino-5-hydroxymethyl-2-methylpyrimidine + 4-Methyl-5-(2-hydroxyethyl)-thiazole + H+  (cytoplasm)
   Genes: HMPREF9212_RS01115 or nagB
   MetaNetX MNXR5106